AGORA2 Streptococcus pneumoniae GA43257: Urea cycle
Organism: Streptococcus pneumoniae GA43257
4 reactions and 2 genes.

reaction | equation | compartment | EC | gene rule | PMID
L-Glutamate 5-Semialdehyde Dehydratase (Spontaneous) | L-Glutamate 5-semialdehyde => 1-Pyrroline-5-carboxylate + H2O + H+ | cytosol | - | - | -
ornithine carbamoyltransferase | Carbamoyl phosphate + Ornithine <=> L-citrulline + H+ + phosphate | cytosol | 2.1.3.3 | 760816.3.2097_21.peg | -
Ornithine Decarboxylase | H+ + Ornithine => CO2 + Putrescine | cytosol | 4.1.1.17 | - | -
Spermidine Synthase | S-Adenosylmethioninamine + Putrescine => 5-Methylthioadenosine + H+ + Spermidine | cytosol | 2.5.1.16 | CN15_RS07875 | -

Genes: 760816.3.2097_21.peg, CN15_RS07875